Gut microbiome atlas model msp_1525: Glycerophospholipid metabolism
Organism: [Clostridium] hylemonae (metagenomic species pangenome msp_1525)
4 reactions.
The model file names no subsystems; reactions are grouped by the subsystem or pathway that their identifiers have in BiGG, VMH, KEGG or MetaCyc, so a group may be only a fragment of its pathway.

1. sn-Glycerol-3-phosphate:(acceptor) 2-oxidoreductase, EC 1.1.99.5
   FAD + Glycerol-3-phosphate ⇌ Glycerone-phosphate + FADH2  (cytosol)

2. Phosphatidylglycerophosphate phosphohydrolase, EC 3.1.3.27
   H2O + Phosphatidylglycerophosphate → Phosphate + H+ + Phosphatidylglycerol  (cytosol)

3. cardiolipin synthase, EC 2.7.8.-
   2 Phosphatidylglycerol ⇌ Glycerol + Cardiolipin  (cytosol)

4. Phsophatidyl-L-serine carboxy-lyase, EC 4.1.1.65
   H+ + ps_BS → CO2 + Phosphatidylethanolamine  (cytosol)